29522.32 (emmamglass/ProbioticsAndWomensHealth): Glycine, serine and threonine metabolism
Organism: Brachyspira aalborgi
18 reactions and 18 genes.
The model file names no subsystems; reactions are grouped by the subsystem or pathway that their identifiers have in BiGG, VMH, KEGG or MetaCyc, so a group may be only a fragment of its pathway.
Gene identifiers with a prefix, such as bpip:BPP43_10370, appear to be sequence matches in KEGG and can belong to other species.

- L-Aspartate + ATP ⇌ 4-Phospho-L-aspartate + ADP in the cytosol. Aspartate Kinase (EC 2.7.2.4), encoded by bpip:BPP43_10370.
- NADPH + H+ + 4-Phospho-L-aspartate ⇌ NADP + Phosphate + L-Aspartate4-semialdehyde in the cytosol. Aspartate-Semialdehyde Dehydrogenase (EC 1.2.1.11), encoded by bhp:BHAMNSH16_06510 or kci:CKCE_0405.
- L-Homoserine + NAD ⇌ L-Aspartate4-semialdehyde + NADH + H+ in the cytosol. Homoserine Dehydrogenase (EC 1.1.1.3), encoded by bip:Bint_1349.
- NADP + L-Homoserine ⇌ NADPH + H+ + L-Aspartate4-semialdehyde in the cytosol. Homoserine Dehydrogenase (EC 1.1.1.3), encoded by bip:Bint_1349.
- Creatine + H2O → Urea + Sarcosine in the cytosol. Creatine amidinohydrolase (EC 3.5.3.3), encoded by mamo:A6B35_32655.
- H2O + O2 + Sarcosine → H2O2 + Formaldehyde + Glycine in the cytosol. SARCOX-RXN (EC 1.5.3.1), encoded by ctc:CTC_02435 or aswu:HUW51_15665.
- Glyoxalate + L-Glutamate ⇌ 2-Oxoglutarate + Glycine in the cytosol. Glycine Transaminase (EC 2.6.1.4, 2.6.1.44), encoded by pel:SAR11G3_01299.
- Glyoxalate + L-Serine ⇌ Hydroxypyruvate + Glycine in the cytosol. Serine--Glyoxylate Aminotransferase (EC 2.6.1.45), encoded by pel:SAR11G3_01299.
- L-Serine + Tetrahydrofolate ⇌ H2O + Glycine + 5-10-Methylenetetrahydrofolate in the cytosol. 5,10-Methylenetetrahydrofolate:glycine hydroxymethyltransferase (EC 2.1.2.1), encoded by bpw:WESB_0361.
- Pyruvate + L-Serine ⇌ L-Alanine + Hydroxypyruvate in the cytosol. Serine--Pyruvate Aminotransferase (EC 2.6.1.51), encoded by pel:SAR11G3_01299.
- ATP + L-Homoserine → O-Phospho-L-homoserine + ADP + H+ in the cytosol. ATP:L-homoserine O-phosphotransferase (EC 2.7.1.39), encoded by bpip:BPP43_01790.
- H2O + O-Phospho-L-homoserine → Phosphate + L-Threonine in the cytosol. O-Phospho-L-homoserine phospho-lyase (adding water) (EC 4.2.3.1, 4.2.99.2), encoded by bpo:BP951000_0257.
- L-Threonine → NH3 + 2-Oxobutyrate in the cytosol. L-serine dehydratase (EC 4.3.1.19), encoded by hbl:XJ32_07400.
- phosphoserine + H2O → Phosphate + L-Serine in the cytosol. L-O-Phosphoserine phosphohydrolase (EC 3.1.3.3), encoded by bpo:BP951000_0367.
- L-Serine + Indoleglycerol phosphate ⇌ H2O + L-Tryptophan + Glyceraldehyde3-phosphate in the cytosol. Tryptophan Synthase (EC 4.2.1.20), encoded by bhy:BHWA1_00772 or brm:Bmur_2128 or bprs:CK3_08580.
- L-Serine → NH3 + Pyruvate in the cytosol. L-Serine Ammonia-Lyase (EC 4.2.1.13, 4.3.1.17, 4.3.1.19), encoded by hbl:XJ32_07400.
- NAD + 3-Phosphoglycerate ⇌ 3-Phosphonooxypyruvate + NADH + H+ in the cytosol. Phosphoglycerate Dehydrogenase (EC 1.1.1.95), encoded by bpip:BPP43_01205.
- Ectoine + H2O ⇌ (2S)-2-acetamido-4-aminobutanoate in the cytosol. R09800 (EC 3.5.4.44), encoded by bkw:BkAM31D_11445.